One subsystem of AGORA2 Escherichia coli 8 0569, a genome-scale metabolic model of Escherichia coli 8 0569, version 2.01: 20 reactions and 21 genes.

1. Lysine biosynthesis AAA pathway 2/AcetylCoA to Lysine
   N2-Acetyl-L-aminoadipyl-delta-phosphate + Nicotinamide adenine dinucleotide phosphate - reduced -> N2-Acetyl-L-aminoadipate semialdehyde + Nicotinamide adenine dinucleotide phosphate + hydrogenphosphate  (cytosol)
   Genes: BC17_RS04900 or WP_000799956.1

2. N2-(D-1-carboxylethyl)-L-lysine:NADP+ oxidoreductase (L-lysine-forming)
   Water + Lysopine + Nicotinamide adenine dinucleotide phosphate <-> proton + L-lysine + Nicotinamide adenine dinucleotide phosphate - reduced + Pyruvate  (cytosol)
   Genes: WP_001295331.1 or BC17_RS19740

3. Lysine 2,3-aminomutase (EC 5.4.3.2)
   L-lysine <-> (3S)-3,6-Diaminohexanoate  (cytosol)
   Genes: BC17_RS01475

4. lysine decarboxylase, EC 4.1.1.18
   proton + L-lysine -> 1,5-Diaminopentane + Carbon dioxide  (cytosol)
   Genes: (WP_000978651.1 or WP_001300904.1) or BC17_RS01550 or BC17_RS20650

5. Cadaverine aminotranferase
   1,5-Diaminopentane + 2-Oxoglutarate -> L-glutamate + Water + proton + Piperideine  (cytosol)

6. 5-aminopentanoate:2-oxoglutarate aminotransferase, EC 2.6.1.48
   5-Aminopentanoate + 2-Oxoglutarate <-> L-glutamate + 5-Oxopentanoate  (cytosol)

7. succinyldiaminopimelate transaminase, EC 2.6.1.17
   2-Oxoglutarate + N-Succinyl-LL-2,6-diaminoheptanedioate <-> L-glutamate + N-Succinyl-2-L-amino-6-oxoheptanedioate  (cytosol)
   Genes: 1005464.3.3522_8.peg

8. glutarate-semialdehyde:NAD+ oxidoreductase, EC 1.2.1.20
   Water + Nicotinamide adenine dinucleotide + 5-Oxopentanoate <-> Glutarate + 2 proton + Nicotinamide adenine dinucleotide - reduced  (cytosol)

9. glutaryl-CoA synthetase, EC 6.2.1.6
   ATP + Coenzyme A + Glutarate -> ADP + glutaryl-CoA(5-) + hydrogenphosphate  (cytosol)

10. Piperideine dehydrogenase, EC 1.5.1
   2 Water + Nicotinamide adenine dinucleotide + Piperideine -> 5-Aminopentanoate + proton + Nicotinamide adenine dinucleotide - reduced  (cytosol)

11. Lysine racemase
   L-lysine <-> D-lysine  (cytosol)
   Genes: BC17_RS02920 or BC17_RS10700

12. 4-hydroxy-tetrahydrodipicolinate synthase
   L-Aspartate 4-semialdehyde + Pyruvate <-> 4-hydroxy-tetrahydrodipicolinate + Water + proton  (cytosol)
   Genes: 1005464.3.2555.peg

13. 4-hydroxy-tetrahydrodipicolinate reductase
   4-hydroxy-tetrahydrodipicolinate + proton + Nicotinamide adenine dinucleotide - reduced <-> Water + Nicotinamide adenine dinucleotide + 2,3,4,5-Tetrahydrodipicolinate  (cytosol)
   Genes: 1005464.3.22.peg

14. tetrahydrodipicolinate succinylase, EC 2.3.1.117
   Water + Succinyl-CoA + 2,3,4,5-Tetrahydrodipicolinate -> Coenzyme A + N-Succinyl-2-L-amino-6-oxoheptanedioate  (cytosol)
   Genes: 1005464.3.162.peg

15. N-acetyl-L,L-diaminopimelate deacetylase, EC 3.5.1.47
   Water + N6-Acetyl-LL-2,6-diaminoheptanedioate <-> LL-2,6-Diaminoheptanedioate + Acetate  (cytosol)
   Genes: 1005464.3.3986_17.peg

16. diaminopimelate epimerase, EC 5.1.1.7
   LL-2,6-Diaminoheptanedioate <-> meso-2,6-Diaminoheptanedioate  (cytosol)
   Genes: WP_001160654.1 or BC17_RS03090

17. diaminopimelate decarboxylase, EC 4.1.1.20
   meso-2,6-Diaminoheptanedioate + proton -> Carbon dioxide + L-lysine  (cytosol)
   Genes: 1005464.3.2149_21.peg

18. HMR 6975, EC 2.1.1.43
   S-Adenosyl-L-methionine + Peptidyl-L-lysine -> Protein N6-Methyl-L-Lysine + S-Adenosyl-L-homocysteine  (cytosol)
   Genes: BC17_RS11245

19. S-Adenosyl-L-Methionine:Cytochrome-C-L-Lysine N6-Methyltransferase, EC 2.1.1.43
   Protein N6-Methyl-L-Lysine + S-Adenosyl-L-methionine -> Protein N6,N6-dimethyl-L-lysine + S-Adenosyl-L-homocysteine  (cytosol)
   Genes: BC17_RS11245

20. succinyl-diaminopimelate desuccinylase, EC 3.5.1.18
   Water + N-Succinyl-LL-2,6-diaminoheptanedioate -> LL-2,6-Diaminoheptanedioate + Succinate  (cytosol)
   Genes: 1005464.3.2548.peg

Genes: 1005464.3.22.peg, 1005464.3.2555.peg, BC17_RS04900, WP_000799956.1, WP_001295331.1, BC17_RS19740, 1005464.3.3986_17.peg, 1005464.3.2149_21.peg, WP_001160654.1, BC17_RS03090, BC17_RS11245, BC17_RS01475, WP_000978651.1, WP_001300904.1, BC17_RS01550, BC17_RS20650, BC17_RS02920, BC17_RS10700, 1005464.3.2548.peg, 1005464.3.3522_8.peg, 1005464.3.162.peg

Subsystem: Lysine metabolism